Path2Models BMID000000141628: Thiamine metabolism
Organism: Corynebacterium diphtheriae (strain HC01)
11 reactions and 11 genes.
The model assigns no subsystems; reactions are grouped by the KEGG pathway of their KEGG reaction, so a group may be only a fragment of its pathway. Arrows are two-way because the pipeline did not curate directions.

1. glycine oxidase, EC 1.4.3.19
   2-iminoacetate <-> glycine  (intracellular)
   Genes: CDHC01_0029
   KEGG R07463

2. L-cysteine:[ThiI] sulfurtransferase, EC 2.8.1.7
   L-cysteine zwitterion + [Enzyme]-cysteine <-> L-alanine zwitterion + [Enzyme]-S-sulfanylcysteine  (intracellular)
   Genes: CDHC01_0982 or CDHC01_1220
   KEGG R07460

3. ATP:4-amino-2-methyl-5-phosphomethylpyrimidine phosphotransferase, EC 2.7.4.7
   2-Methyl-4-amino-5-hydroxymethylpyrimidine diphosphate + ADP <-> ATP + 4-amino-2-methyl-5-phosphonatomethylpyrimidine(2-)  (intracellular)
   Genes: CDHC01_0032
   KEGG R04509

4. ATP:4-amino-5-hydroxymethyl-2-methylpyrimidine 5-phosphotransferase, EC 2.7.1.49
   H(+) + ADP + 4-amino-2-methyl-5-phosphonatomethylpyrimidine(2-) <-> ATP + 4-amino-5-hydroxymethyl-2-methylpyrimidine  (intracellular)
   Genes: CDHC01_0032
   KEGG R03471

5. R03472
   4-amino-5-hydroxymethyl-2-methylpyrimidine <-> 5-amino-1-(5-phosphonato-D-ribosyl)imidazol-3-ium  (intracellular)
   Genes: CDHC01_0027
   KEGG R03472

6. 2-methyl-4-amino-5-hydroxymethylpyrimidine-diphosphate:4-methyl-5-(2-phosphoethyl)-thiazole 2-methyl-4-aminopyridine-5-methenyltransferase, EC 2.5.1.3
   H(+) + 2-Methyl-4-amino-5-hydroxymethylpyrimidine diphosphate + 4-methyl-5-(2-phosphonatooxyethyl)thiazole(2-) <-> diphosphate(3-) + thiamine(1+) monophosphate(2-)  (intracellular)
   Genes: CDHC01_0028 or MetaCyc_GHQ6_33_MONOMER
   KEGG R03223

7. ATP:thiamin-phosphate phosphotransferase, EC 2.7.4.16
   ATP + thiamine(1+) monophosphate(2-) <-> ADP + Thiamine diphosphate  (intracellular)
   Genes: CDHC01_1044 or MetaCyc_GHQ6_1072_MONOMER
   KEGG R00617

8. Thiamin diphosphate phosphohydrolase, EC 3.6.1.15
   H2O + Thiamine diphosphate <-> H(+) + thiamine(1+) monophosphate(2-) + phosphate  (intracellular)
   Genes: CDHC01_1044
   KEGG R00615

9. 1-Deoxy-D-xylulose-5-phosphate pyruvate-lyase (carboxylating), EC 2.2.1.7
   H(+) + pyruvate + D-glyceraldehyde 3-phosphate <-> CO(2) + 1-deoxy-D-xylulose 5-phosphate(2-)  (intracellular)
   Genes: CDHC01_1341 or MetaCyc_GHQ6_1381_MONOMER
   KEGG R05636

10. 2-(2-carboxy-4-methylthiazol-5-yl)ethyl phosphate isomerase, EC 5.3.99.10
   2-(2-carboxy-4-methylthiazol-5-yl)ethyl phosphate <-> (R,Z)- 2-(2-carboxy-4-methylthiazol-5(2H)-ylidene)ethyl phosphate  (intracellular)
   KEGG R09977

11. ATP:4-methyl-5-(2-hydroxyethyl)-thiazole 2-phosphotransferase, EC 2.7.1.50
   H(+) + ADP + 4-methyl-5-(2-phosphonatooxyethyl)thiazole(2-) <-> ATP + 5-(2-hydroxyethyl)-4-methylthiazole  (intracellular)
   Genes: MetaCyc_GHQ6_33_MONOMER
   KEGG R04448

Genes: CDHC01_1044, MetaCyc_GHQ6_1072_MONOMER, CDHC01_0029, CDHC01_0982, CDHC01_1220, CDHC01_0027, CDHC01_0032, CDHC01_0028, MetaCyc_GHQ6_33_MONOMER, CDHC01_1341, MetaCyc_GHQ6_1381_MONOMER